A KEGG organism pathway
Organism: Streptomyces sp. PBH53 (Prokaryotes > Bacteria > Actinomycetota > Streptomyces)
Derived from the reference map by orthology, which does not show that the pathway is active here.

[Reaction sequence 1 (genes listed for only part of it)]
1) GTP => Formamidopyrimidine nucleoside triphosphate. GTP + H2O <=> Formamidopyrimidine nucleoside triphosphate (R00428, EC 3.5.4.16). Catalysed by GTP cyclohydrolase IA: QR97_07265.
2) Formamidopyrimidine nucleoside triphosphate => 2,5-Diaminopyrimidine nucleoside triphosphate. Formamidopyrimidine nucleoside triphosphate + H2O <=> 2,5-Diaminopyrimidine nucleoside triphosphate + Formate (R05046, EC 3.5.4.16). Catalysed by GTP cyclohydrolase IA: QR97_07265.
3) 2,5-Diaminopyrimidine nucleoside triphosphate <=> 2,5-Diamino-6-(5'-triphosphoryl-3',4'-trihydroxy-2'-oxopentyl)-amino-4-oxopyrimidine (R05048, EC 3.5.4.16). Catalysed by GTP cyclohydrolase IA: QR97_07265.
4) 2,5-Diamino-6-(5'-triphosphoryl-3',4'-trihydroxy-2'-oxopentyl)-amino-4-oxopyrimidine => 7,8-Dihydroneopterin 3'-triphosphate. 7,8-Dihydroneopterin 3'-triphosphate + H2O <=> 2,5-Diamino-6-(5'-triphosphoryl-3',4'-trihydroxy-2'-oxopentyl)-amino-4-oxopyrimidine (R04639, EC 3.5.4.16). Catalysed by GTP cyclohydrolase IA: QR97_07265.
5) 7,8-Dihydroneopterin 3'-triphosphate => Dihydroneopterin phosphate. Reaction R04638. No gene is listed for this step.
6) Dihydroneopterin phosphate => 7,8-Dihydroneopterin. Reaction R04621. No gene is listed for this step.
  Alternative to steps 5-6: 7,8-Dihydroneopterin 3'-triphosphate => 7,8-Dihydroneopterin. 7,8-Dihydroneopterin 3'-triphosphate + 3 H2O <=> 7,8-Dihydroneopterin + 3 Orthophosphate (R04620, EC 3.1.3.1). Catalysed by alkaline phosphatase D: QR97_12655, QR97_19965, QR97_26360.
7) 7,8-Dihydroneopterin => 6-(Hydroxymethyl)-7,8-dihydropterin. 7,8-Dihydroneopterin <=> Glycolaldehyde + 6-(Hydroxymethyl)-7,8-dihydropterin (R03504, EC 4.1.2.25). Catalysed by 7,8-dihydroneopterin aldolase/epimerase/oxygenase: QR97_07280.
8) 6-(Hydroxymethyl)-7,8-dihydropterin => 6-Hydroxymethyl-7,8-dihydropterin diphosphate. ATP + 6-(Hydroxymethyl)-7,8-dihydropterin <=> AMP + 6-Hydroxymethyl-7,8-dihydropterin diphosphate (R03503, EC 2.7.6.3). Catalysed by 2-amino-4-hydroxy-6-hydroxymethyldihydropteridine diphosphokinase: QR97_07275.
9) From the product of step 7: 6-(Hydroxymethyl)-7,8-dihydropterin => Dihydropteroate. 6-(Hydroxymethyl)-7,8-dihydropterin + 4-Aminobenzoate <=> Dihydropteroate + H2O (R03066, EC 2.5.1.15). Catalysed by dihydropteroate synthase: QR97_07290.
10) From the product of step 8: 6-Hydroxymethyl-7,8-dihydropterin diphosphate => Dihydropteroate. 6-Hydroxymethyl-7,8-dihydropterin diphosphate + 4-Aminobenzoate <=> Diphosphate + Dihydropteroate (R03067, EC 2.5.1.15). Catalysed by dihydropteroate synthase: QR97_07290.
11) Dihydropteroate => Dihydrofolate. ATP + Dihydropteroate + L-Glutamate <=> ADP + Orthophosphate + Dihydrofolate (R02237, EC 6.3.2.12, 6.3.2.17). Catalysed by dihydrofolate synthase / folylpolyglutamate synthase: QR97_12555.
12) Dihydrofolate <=> Tetrahydrofolate. Reaction R00936 or R00939. No gene is listed for this step.

[Reaction sequence 2 (genes listed for only part of it)]
1) GTP => (8S)-3',8-Cyclo-7,8-dihydroguanosine 5'-triphosphate. GTP + S-Adenosyl-L-methionine + Reduced acceptor <=> (8S)-3',8-Cyclo-7,8-dihydroguanosine 5'-triphosphate + 5'-Deoxyadenosine + L-Methionine + Acceptor (R09394, EC 4.1.99.22). Catalysed by GTP 3',8-cyclase: QR97_19000, QR97_19010, QR97_29350.
2) (8S)-3',8-Cyclo-7,8-dihydroguanosine 5'-triphosphate => Precursor Z. (8S)-3',8-Cyclo-7,8-dihydroguanosine 5'-triphosphate + H2O <=> Precursor Z + Diphosphate (R11372, EC 4.6.1.17). Catalysed by cyclic pyranopterin monophosphate synthase: QR97_24355.
3) Precursor Z => Molybdopterin. Precursor Z + 2 Thiocarboxy-[sulfur-carrier protein] <=> Molybdopterin + 2 Sulfur-carrier protein (R09395, EC 2.8.1.12). Catalysed by molybdopterin synthase catalytic subunit: QR97_16250.
4) Molybdopterin => Adenylated molybdopterin. Reaction R09726. No gene is listed for this step.
5) Adenylated molybdopterin => Molybdoenzyme molybdenum cofactor. Adenylated molybdopterin + Molybdate <=> Molybdoenzyme molybdenum cofactor + AMP + H2O (R09735, EC 2.10.1.1). Catalysed by molybdopterin molybdotransferase: QR97_10800, QR97_24360.

[Further reactions]
  GTP => 2,5-Diamino-6-(5-phospho-D-ribosylamino)pyrimidin-4(3H)-one. GTP + 4 H2O <=> Formate + 2,5-Diamino-6-(5-phospho-D-ribosylamino)pyrimidin-4(3H)-one + 2 Orthophosphate (R00425, EC 3.5.4.25). Catalysed by GTP cyclohydrolase II: QR97_13735, QR97_14095; 3,4-dihydroxy 2-butanone 4-phosphate synthase / GTP cyclohydrolase II: QR97_29925.
  7,8-Dihydroneopterin => 7,8-Dihydroxanthopterin. 7,8-Dihydroneopterin + Oxygen <=> 7,8-Dihydroxanthopterin + Formate + Glycolaldehyde (R11037, EC 1.13.11.81). Catalysed by 7,8-dihydroneopterin aldolase/epimerase/oxygenase: QR97_07280.
  7,8-Dihydroneopterin <=> 7,8-Dihydromonapterin (R11073, EC 5.1.99.8). Catalysed by 7,8-dihydroneopterin aldolase/epimerase/oxygenase: QR97_07280.
  Tetrahydrofolate <=> THF-L-glutamate. ATP + Tetrahydrofolate + L-Glutamate <=> ADP + Orthophosphate + THF-L-glutamate (R00942, EC 6.3.2.17). Catalysed by dihydrofolate synthase / folylpolyglutamate synthase: QR97_12555.
  Tetrahydrobiopterin => 4a-Hydroxytetrahydrobiopterin. L-Phenylalanine + Tetrahydrobiopterin + Oxygen <=> L-Tyrosine + 4a-Hydroxytetrahydrobiopterin (R07211, EC 1.14.16.1). Catalysed by phenylalanine-4-hydroxylase: QR97_11920.
  4a-Hydroxytetrahydrobiopterin => Dihydrobiopterin. 4a-Hydroxytetrahydrobiopterin <=> Dihydrobiopterin + H2O (R04734, EC 4.2.1.96). Catalysed by 4a-hydroxytetrahydrobiopterin dehydratase: QR97_14020.
  Chorismate => 4-Amino-4-deoxychorismate. Chorismate + L-Glutamine <=> 4-Amino-4-deoxychorismate + L-Glutamate (R01716, EC 2.6.1.85). Catalysed by para-aminobenzoate synthetase component II: QR97_04410; para-aminobenzoate synthetase component I: QR97_39085.
  THF-polyglutamate <=> THF-polyglutamate. ATP + THF-polyglutamate(n) + L-Glutamate <=> ADP + Orthophosphate + THF-polyglutamate(n+1) (R04241, EC 6.3.2.17). Catalysed by dihydrofolate synthase / folylpolyglutamate synthase: QR97_12555.

This pathway is Folate biosynthesis - Streptomyces sp. PBH53.
KEGG pathway stpb00790
Class: Metabolism > Metabolism of cofactors and vitamins
